Pathway: Glycolysis / Gluconeogenesis - Enterococcus faecalis OG1RF
KEGG pathway efi00010
Organism: Enterococcus faecalis OG1RF (Prokaryotes > Bacteria > Bacilli > Enterococcus)
Genes are placed on KEGG's reference pathway by orthology. The organism may not use every step.
Class: Metabolism > Carbohydrate metabolism

Glycolysis (Embden-Meyerhof pathway), glucose => pyruvate (module M00001, complete in this genome)
Step 1: alpha-D-Glucose => alpha-D-Glucose 6-phosphate. ATP + alpha-D-Glucose <=> ADP + alpha-D-Glucose 6-phosphate (R01786, EC 2.7.1.2). Catalysed by glucokinase: glk (OG1RF_12147).
Step 2: alpha-D-Glucose 6-phosphate <=> D-Fructose 6-phosphate (R13199, EC 5.3.1.9). Catalysed by glucose-6-phosphate isomerase: pgi (OG1RF_11204).
Step 3: D-Fructose 6-phosphate => D-Fructose 1,6-bisphosphate. ATP + D-Fructose 6-phosphate <=> ADP + D-Fructose 1,6-bisphosphate (R00756, EC 2.7.1.11). Catalysed by 6-phosphofructokinase 1: pfkA (OG1RF_10778).
Step 4: D-Fructose 1,6-bisphosphate <=> Glycerone phosphate + D-Glyceraldehyde 3-phosphate (R01068, EC 4.1.2.13). Catalysed by fructose-bisphosphate aldolase, class II: fbaB (OG1RF_10945).
Step 5: Glycerone phosphate <=> D-Glyceraldehyde 3-phosphate. D-Glyceraldehyde 3-phosphate <=> Glycerone phosphate (R01015, EC 5.3.1.1). Catalysed by triosephosphate isomerase (TIM): tpiA (OG1RF_11624).
Step 6: D-Glyceraldehyde 3-phosphate <=> 3-Phospho-D-glyceroyl phosphate. D-Glyceraldehyde 3-phosphate + Orthophosphate + NAD+ <=> 3-Phospho-D-glyceroyl phosphate + NADH + H+ (R01061, EC 1.2.1.12). Catalysed by glyceraldehyde 3-phosphate dehydrogenase (phosphorylating): gap (OG1RF_11246), gap2 (OG1RF_11626).
Step 7: 3-Phospho-D-glyceroyl phosphate <=> 3-Phospho-D-glycerate. ATP + 3-Phospho-D-glycerate <=> ADP + 3-Phospho-D-glyceroyl phosphate (R01512, EC 2.7.2.3). Catalysed by phosphoglycerate kinase: pgk (OG1RF_11625).
Step 8: 3-Phospho-D-glycerate <=> 2-Phospho-D-glycerate. 2-Phospho-D-glycerate <=> 3-Phospho-D-glycerate (R01518, EC 5.4.2.11). Catalysed by 2,3-bisphosphoglycerate-dependent phosphoglycerate mutase: gpmA (OG1RF_10141).
Step 9: 2-Phospho-D-glycerate <=> Phosphoenolpyruvate. 2-Phospho-D-glycerate <=> Phosphoenolpyruvate + H2O (R00658, EC 4.2.1.11). Catalysed by enolase 1/2/3: eno (OG1RF_11623).
Step 10: Phosphoenolpyruvate => Pyruvate. ATP + Pyruvate <=> ADP + Phosphoenolpyruvate (R00200, EC 2.7.1.40). Catalysed by pyruvate kinase: pyk (OG1RF_10779).

Pyruvate oxidation, pyruvate => acetyl-CoA (module M00307, complete in this genome)
Step 1: Pyruvate + Thiamin diphosphate => 2-(alpha-Hydroxyethyl)thiamine diphosphate. Pyruvate + Thiamin diphosphate <=> 2-(alpha-Hydroxyethyl)thiamine diphosphate + CO2 (R00014, EC 1.2.4.1). Catalysed by pyruvate dehydrogenase E1 component subunit alpha: pdhA (OG1RF_11141); pyruvate dehydrogenase E1 component subunit beta: pdhB (OG1RF_11142).
Step 2: 2-(alpha-Hydroxyethyl)thiamine diphosphate + Enzyme N6-(lipoyl)lysine <=> [Dihydrolipoyllysine-residue acetyltransferase] S-acetyldihydrolipoyllysine + Thiamin diphosphate (R03270, EC 1.2.4.1). Catalysed by pyruvate dehydrogenase E1 component subunit alpha: pdhA; pyruvate dehydrogenase E1 component subunit beta: pdhB.
Step 3: [Dihydrolipoyllysine-residue acetyltransferase] S-acetyldihydrolipoyllysine <=> Acetyl-CoA + Enzyme N6-(dihydrolipoyl)lysine. Acetyl-CoA + Enzyme N6-(dihydrolipoyl)lysine <=> CoA + [Dihydrolipoyllysine-residue acetyltransferase] S-acetyldihydrolipoyllysine (R02569, EC 2.3.1.12). Catalysed by pyruvate dehydrogenase E2 component (dihydrolipoyllysine-residue acetyltransferase): aceF (OG1RF_11143).
  Alternative to steps 1-3: Pyruvate => Acetyl-CoA. Pyruvate + CoA + NAD+ <=> Acetyl-CoA + CO2 + NADH + H+ (R00209, EC 1.2.1.104). Catalysed by pyruvate dehydrogenase E1 component subunit alpha: pdhA; pyruvate dehydrogenase E1 component subunit beta: pdhB; dihydrolipoyl dehydrogenase: lpd (OG1RF_11144), lpd2 (OG1RF_11373); pyruvate dehydrogenase E2 component (dihydrolipoyllysine-residue acetyltransferase): aceF. Alternatively: 2 Reduced ferredoxin + Acetyl-CoA + CO2 + 2 H+ <=> 2 Oxidized ferredoxin + Pyruvate + CoA (R01196, EC 1.2.7.1). Catalysed by pyruvate-ferredoxin/flavodoxin oxidoreductase: nifJ (OG1RF_11699), nifJ2 (OG1RF_11940). Alternatively: Pyruvate + CoA + Oxidized flavodoxin <=> Acetyl-CoA + CO2 + Reduced flavodoxin (R10866, EC 1.2.8.1). Catalysed by pyruvate-ferredoxin/flavodoxin oxidoreductase: nifJ, nifJ2.
Step 4: Enzyme N6-(dihydrolipoyl)lysine <=> Enzyme N6-(lipoyl)lysine. Enzyme N6-(dihydrolipoyl)lysine + NAD+ <=> Enzyme N6-(lipoyl)lysine + NADH + H+ (R07618, EC 1.8.1.4). Catalysed by dihydrolipoyl dehydrogenase: lpd, lpd2.

Further reactions
  D-Fructose 1,6-bisphosphate => D-Fructose 6-phosphate. D-Fructose 1,6-bisphosphate + H2O <=> D-Fructose 6-phosphate + Orthophosphate (R00762, EC 3.1.3.11). Catalysed by fructose-1,6-bisphosphatase III: fbp (OG1RF_11220).
  alpha-D-Glucose <=> beta-D-Glucose (R01602, EC 5.1.3.3). Catalysed by aldose 1-epimerase: OG1RF_10681, galM (OG1RF_10848).
  beta-D-Glucose => beta-D-Glucose 6-phosphate. ATP + beta-D-Glucose <=> ADP + beta-D-Glucose 6-phosphate (R01600, EC 2.7.1.2). Catalysed by glucokinase: glk.
  alpha-D-Glucose 6-phosphate <=> beta-D-Glucose 6-phosphate (R02739, EC 5.3.1.9). Catalysed by glucose-6-phosphate isomerase: pgi.
  alpha-D-Glucose 6-phosphate <=> beta-D-Fructose 6-phosphate (R02740, EC 5.3.1.9). Catalysed by glucose-6-phosphate isomerase: pgi.
  Pyruvate <=> Phosphoenolpyruvate. ATP + Pyruvate + Orthophosphate <=> AMP + Phosphoenolpyruvate + Diphosphate (R00206, EC 2.7.9.1). Catalysed by pyruvate, orthophosphate dikinase: ppdK (OG1RF_10757).
  Acetaldehyde <=> Acetate. Acetaldehyde + NAD+ + H2O <=> Acetate + NADH + H+ (R00710, EC 1.2.1.3). Catalysed by aldehyde dehydrogenase (NAD+): aldA (OG1RF_10198).
  (S)-Lactate <=> Pyruvate. (S)-Lactate + NAD+ <=> Pyruvate + NADH + H+ (R00703, EC 1.1.1.27). Catalysed by L-lactate dehydrogenase: ldh1 (OG1RF_10199), ldh2 (OG1RF_10373).
  Ethanol <=> Acetaldehyde. Ethanol + NAD+ <=> Acetaldehyde + NADH + H+ (R00754, EC 1.1.1.1). Catalysed by acetaldehyde dehydrogenase / alcohol dehydrogenase: aad (OG1RF_10627); alcohol dehydrogenase, propanol-preferring: adhA (OG1RF_11533).
  D-Glucose 1-phosphate <=> alpha-D-Glucose 6-phosphate (R00959, EC 5.4.2.2). Catalysed by phosphoglucomutase: pgcA (OG1RF_11856).
  D-Glucose => alpha-D-Glucose 6-phosphate. Protein N(pi)-phospho-L-histidine + D-Glucose <=> Protein histidine + alpha-D-Glucose 6-phosphate (R02738, EC 2.7.1.199). Catalysed by sugar PTS system EIIA component: OG1RF_11869; maltose/glucose PTS system EIICB component: malX (OG1RF_10026).
  Salicin => Salicin 6-phosphate. Protein N(pi)-phospho-L-histidine + Salicin <=> Protein histidine + Salicin 6-phosphate (R04394, EC 2.7.1.-). Catalysed by sugar PTS system EIIA component: OG1RF_11869.
  Salicin 6-phosphate => beta-D-Glucose 6-phosphate. Salicin 6-phosphate + H2O <=> Salicyl alcohol + beta-D-Glucose 6-phosphate (R05134, EC 3.2.1.86). Catalysed by 6-phospho-beta-glucosidase: licH (OG1RF_11199); 6-phospho-beta-glucosidase: arb (OG1RF_10215), bglA (OG1RF_10216), celA (OG1RF_10234), bglA2 (OG1RF_10753), yckE (OG1RF_11014), yckE2 (OG1RF_11322), bglH (OG1RF_11975).
  Arbutin => Arbutin 6-phosphate. Protein N(pi)-phospho-L-histidine + Arbutin <=> Protein histidine + Arbutin 6-phosphate (R05132, EC 2.7.1.-). Catalysed by sugar PTS system EIIA component: OG1RF_11869.
  Arbutin 6-phosphate => beta-D-Glucose 6-phosphate. Arbutin 6-phosphate + H2O <=> Hydroquinone + beta-D-Glucose 6-phosphate (R05133, EC 3.2.1.86). Catalysed by 6-phospho-beta-glucosidase: licH; 6-phospho-beta-glucosidase: arb, bglA, celA, bglA2, yckE, yckE2, bglH.

Modules complete in this genome
  Glycolysis, core module involving three-carbon compounds (M00002)
  Glycolysis (Embden-Meyerhof pathway), glucose => pyruvate (M00001)
  Pyruvate oxidation, pyruvate => acetyl-CoA (M00307)
